P. fluorescens SBW25 genome-scale model (auz107/DS_Lab): Reactions with no subsystem (part 2 of 4)
Organism: Pseudomonas fluorescens
873 reactions.

205. 2-methylisocitrate lyase (35), EC 4.1.3.30
   methylisocitrate <=> pyruvate + succinate  (cytoplasm)

206. acetolactate synthase isozyme__putative acetolactate synthase large subunit__putative acetohydroxyacid synthase (156), EC 2.2.1.6
   2 pyruvate => CO2 + 2-acetolactate  (cytoplasm)

207. ketol-acid reductoisomerase (601), EC 1.1.1.86
   2,3-dihydroxy-isovalerate + NADP+ <=> NADPH + 2-acetolactate + H+  (cytoplasm)

208. Spontaneous: 2-acetolactate to diacetyl (1090)
   2-acetolactate => CO2 + diacetyl  (cytoplasm)

209. alpha;-dehydro-beta;-deoxy-D-glucarate aldolase (199)
   5-keto-4-deoxy-D-glucarate <=> pyruvate + tartronate semialdehyde  (cytoplasm)

210. D-cysteine desulfhydrase (358), EC 4.4.1.15
   D-cysteine + H2O <=> Ammonia + Hydrogen sulfide + pyruvate  (cytoplasm)

211. L-serine dehydratase _L-serine dehydratase__L-serine dehydratase 1 (659), EC 4.3.1.17
   L-serine <=> Ammonia + pyruvate  (cytoplasm)

212. omega-amino acid--pyruvate aminotransferase (759), EC 2.6.1.18
   Malonate semialdehyde + L-alanine <=> pyruvate + beta-alanine  (cytoplasm)

213. para-aminobenzoate synthase component I (773)
   chorismate + L-glutamine <=> L-glutamate + pyruvate + p-aminobenzoate  (cytoplasm)

214. phosphoenolpyruvate-protein phosphotransferase (811), EC 2.7.3.9
   a protein-histidine + phosphoenolpyruvate <=> pyruvate + a protein-Ntau-phospho-L-histidine  (cytoplasm)

215. putative dihydrodipicolinate synthase__putative dihydrodipicolinate synthase__putative dihydrodipicolinate synthase__dihydrodipicolinate synthase (935), EC 4.2.1.52
   pyruvate + L-aspartate-semialdehyde => 2 H2O + L-2,3-dihydrodipicolinate  (cytoplasm)

216. dihydrodipicolinate reductase (384), EC 1.3.1.26
   NADPH + L-2,3-dihydrodipicolinate + H+ => NADP+ + TETRAHYDRODIPICOLINATE  (cytoplasm)

217. putative phosphoenolpyruvate synthase (1007), EC 2.7.9.2
   ATP + H2O + pyruvate => AMP + phosphate + phosphoenolpyruvate  (cytoplasm)

218. putative 3-phosphoshikimate 1-carboxyvinyltransferase__TyrAc+AroF; bifunctional protein (prephenate dehydrogenase + 3-phosphoshikimate 1-carboxyvinyltransferase) (859), EC 2.5.1.19
   shikimate-3-phosphate + phosphoenolpyruvate <=> phosphate + 5-enolpyruvyl-shikimate-3-phosphate  (cytoplasm)

219. chorismate synthase (304), EC 4.2.3.5
   5-enolpyruvyl-shikimate-3-phosphate => phosphate + chorismate  (cytoplasm)

220. anthranilate synthase__anthranilate synthase (212), EC 4.1.3.27
   L-glutamine + chorismate => L-glutamate + pyruvate + anthranilate  (cytoplasm)

221. pyruvate carboxylase (1055), EC 6.4.1.1
   pyruvate + HCO3- + ATP => ADP + phosphate + oxaloacetate + H+  (cytoplasm)

222. oxaloacetate decarboxylase alpha chain (767), EC 4.1.1.3
   oxaloacetate => pyruvate + CO2  (cytoplasm)

223. Pyruvate dehydrogenase complex _Pyruvate dehydrogenase complex 2 (1056)
   CoA + NAD+ + pyruvate => NADH + CO2 + acetyl-CoA + H+  (cytoplasm)

224. Acetyl CoA carboxylase; ACC (158), EC 6.4.1.2
   HCO3- + H+ + ATP + acetyl-CoA => ADP + malonyl-CoA + phosphate  (cytoplasm)

225. Alginate acetylation complex (190)
   acetyl-CoA + mannuronate => CoA + acetyl-mannuronate  (cytoplasm)

226. beta-ketoacyl-ACP synthase (2) (248)
   acetyl-CoA + malonylACP + H+ => CO2 + CoA + acetoacetylACP  (cytoplasm)

227. 3-oxoacyl-[acyl-carrier-protein] reductase (n-C4:0) (98), EC 1.1.1.100
   acetoacetylACP + H+ + NADPH <=> NADP+ + (3R)-3-Hydroxyacyl-[acyl-carrier protein]  (cytoplasm)

228. 3-hydroxyacyl-[acyl-carrier-protein] dehydratase (n-C4:0)__3-hydroxyacyl-[acyl-carrier-protein] dehydratase (n-C4:0) (60), EC 4.2.1.58
   (3R)-3-Hydroxyacyl-[acyl-carrier protein] => H2O + but2eACP  (cytoplasm)

229. enoyl-[acyl-carrier-protein] reductase (NADH) (n-C4:0) (433), EC 1.3.1.9
   but2eACP + H+ + NADH => NAD+ + butACP  (cytoplasm)

230. 3-oxoacyl-[acyl-carrier-protein] synthase (n-C6:0)__3-oxoacyl-[acyl-carrier-protein] synthase (n-C6:0) (111), EC 2.3.1.41
   H+ + malonylACP + butACP => CO2 + 3-oxohexanoyl-[acyl-carrier protein] + ACP  (cytoplasm)

231. 3-oxoacyl-[acyl-carrier-protein] reductase (n-C6:0) (99), EC 1.1.1.100
   3-oxohexanoyl-[acyl-carrier protein] + NADPH + H+ <=> NADP+ + (R)-3-Hydroxyhexanoyl-[acyl-carrier protein]  (cytoplasm)

232. 3-hydroxyacyl-[acyl-carrier-protein] dehydratase (n-C6:0)__3-hydroxyacyl-[acyl-carrier-protein] dehydratase (n-C6:0) (61), EC 4.2.1.58
   (R)-3-Hydroxyhexanoyl-[acyl-carrier protein] => H2O + trans-Hex-2-enoyl-[acyl-carrier protein]  (cytoplasm)

233. enoyl-[acyl-carrier-protein] reductase (NADH) (n-C6:0) (434), EC 1.3.1.9
   trans-Hex-2-enoyl-[acyl-carrier protein] + NADH + H+ => NAD+ + Hexanoyl-ACP (n-C6:0ACP)  (cytoplasm)

234. 3-oxoacyl-[acyl-carrier-protein] synthase (n-C8:0)__3-oxoacyl-[acyl-carrier-protein] synthase (n-C8:0) (112), EC 2.3.1.41
   H+ + Hexanoyl-ACP (n-C6:0ACP) + malonylACP => CO2 + 3-oxooctanoyl-[acyl-carrier protein] + ACP  (cytoplasm)

235. 3-oxoacyl-[acyl-carrier-protein] reductase (n-C8:0) (100), EC 1.1.1.100
   3-oxooctanoyl-[acyl-carrier protein] + NADPH + H+ <=> NADP+ + (R)-3-Hydroxyoctanoyl-[acyl-carrier protein]  (cytoplasm)

236. 3-hydroxyacyl-[acyl-carrier-protein] dehydratase (n-C8:0)__3-hydroxyacyl-[acyl-carrier-protein] dehydratase (n-C8:0) (62), EC 4.2.1.58
   (R)-3-Hydroxyoctanoyl-[acyl-carrier protein] => H2O + trans-Oct-2-enoyl-[acyl-carrier protein]  (cytoplasm)

237. enoyl-[acyl-carrier-protein] reductase (NADH) (n-C8:0) (435), EC 1.3.1.9
   NADH + trans-Oct-2-enoyl-[acyl-carrier protein] + H+ => NAD+ + Octanoyl-ACP (n-C8:0ACP)  (cytoplasm)

238. bifunctional GlmU protein [includes: UDP-N-acetylglucosamine pyrophosphorylase; glucosamine-1-phosphate N-acetyltransferase] (254), EC 2.3.1.157
   D-glucosamine 1-phosphate + acetyl-CoA => CoA + N-acetyl-glucosamine-1-phosphate  (cytoplasm)

239. N-acetylglucosamine-1-phosphate uridyltransferase (721), EC 2.7.7.23
   UTP + N-acetyl-glucosamine-1-phosphate => UDP-N-acetyl-D-glucosamine + diphosphate  (cytoplasm)

240. acyl-[acyl-carrier-protein]--UDP-N-acetylglucosamine O-acyltransferase (166), EC 2.3.1.129
   (R)-3-Hydroxytetradecanoyl-[acyl-carrier protein] + UDP-N-acetyl-D-glucosamine => ACP + UDP-3-O-(3-hydroxymyristoyl)-N-acetylglucosamine  (cytoplasm)

241. LpxC; UDP-3-O-[3-hydroxymyristoyl] N-acetylglucosamine deacetylase (657)
   H2O + UDP-3-O-(3-hydroxymyristoyl)-N-acetylglucosamine <=> acetate + UDP-3-O-(3-hydroxymyristoyl)glucosamine  (cytoplasm)

242. acetate kinase B (153), EC 2.7.2.1
   ATP + acetate <=> ADP + acetylphosphate  (cytoplasm)

243. phosphate acetyltransferase (785), EC 2.3.1.8
   acetyl-CoA + phosphate <=> CoA + acetylphosphate  (cytoplasm)

244. glutaconate CoA-transferase subunit B (502), EC 2.8.3.12
   acetyl-CoA + (R)-2-hydroxyglutarate <=> acetate + (R)-2-hydroxyglutaryl-CoA  (cytoplasm)

245. glutaconate CoA-transferase subunit B (503), EC 2.8.3.12
   glutaconate + acetyl-CoA <=> acetate + glutaconyl-CoA  (cytoplasm)

246. putative acetyl-CoA synthetase__acetyl-CoA synthetase (867), EC 6.2.1.13
   CoA + ATP + acetate => ADP + phosphate + acetyl-CoA  (cytoplasm)

247. dihydrolipoyllysine-residue acetyltransferase component of pyruvate dehydrogenase complex (389), EC 2.3.1.12
   lipoate acetyltransferase N6-(dihydrolipoyl)lysine + acetyl-CoA <=> CoA + lipoate acetyltransferase N6-(S-acetyldihydrolipoyl)lysine  (cytoplasm)

248. malate synthase G (678), EC 2.3.3.9
   acetyl-CoA + glyoxylate + H2O => CoA + malate  (cytoplasm)

249. malate dehydrogenase (oxaloacetate-decarboxylating) (NADP+) (676), EC 1.1.1.40
   NADP+ + malate => NADPH + pyruvate + CO2 + H+  (cytoplasm)

250. pyruvate dehydrogenase [cytochrome] (1057), EC 1.2.2.2
   pyruvate + 2 an oxidized cytochrome c + H2O => acetate + CO2 + 2 H+ + 2 a reduced cytochrome c  (cytoplasm)

251. putative acetyl-CoA synthetase__acetyl-CoA synthetase__acetyl-coenzyme A synthetase__acetyl-coenzyme A synthetase (869), EC 6.2.1.1
   ATP + CoA + acetate => AMP + diphosphate + acetyl-CoA  (cytoplasm)

252. PhbA; acetyl-CoA C-acetyltransferase / beta-ketothiolase__putative thiolase__putative acetyl-CoA acetyltransferase__putative acetyl-CoA acetyltransferase__putative thiolase__putative acetyl CoA acetyltransferase (781), EC 2.3.1.9
   2 acetyl-CoA <=> acetoacetyl-CoA + CoA  (cytoplasm)

253. 3-ketoacyl-CoA thiolase__3-ketoacyl-CoA thiolase (80), EC 2.3.1.16
   acetoacetyl-CoA + CoA => 2 acetyl-CoA  (cytoplasm)

254. putative enoyl-CoA hydratase/isomerase__putative enoyl-CoA hydratase/isomerase (940)
   H2O + CoA + cis-dihydrodiol derivative of phenylacetyl-CoA <=> acetyl-CoA + H+ + 3-hydroxyadipyl-CoA  (cytoplasm)

255. putative homoserine O-acetyltransferase (965), EC 2.3.1.31
   acetyl-CoA + homoserine <=> CoA + O-acetyl-L-homoserine  (cytoplasm)

256. MetZ; O-succinylhomoserine sulfhydrylase (706), EC 2.5.1.49
   Hydrogen sulfide + O-acetyl-L-homoserine => acetate + L-homocysteine  (cytoplasm)

257. adenosylhomocysteinase (177), EC 3.3.1.1
   S-adenosyl-L-homocysteine + H2O <=> adenosine + L-homocysteine  (cytoplasm)

258. Glycine betaine demethylase (533), EC 2.1.1.5
   glycine betaine + L-homocysteine => L-methionine + dimethylglycine  (cytoplasm)

259. methionyl-tRNA synthetase (698), EC 6.1.1.10
   tRNAmet + L-methionine + ATP => AMP + diphosphate + L-methionyl-tRNAmet  (cytoplasm)

260. putative homocysteine S-methyltransferase (962), EC 2.1.1.10
   S-methyl-L-methionine + L-homocysteine <=> 2 L-methionine  (cytoplasm)

261. putative homocysteine S-methyltransferase (963), EC 2.1.1.10
   S-adenosyl-L-methionine + L-homocysteine <=> S-adenosyl-L-homocysteine + L-methionine  (cytoplasm)

262. S-adenosylmethionine synthetase (1076), EC 2.5.1.6
   H2O + ATP + L-methionine => diphosphate + phosphate + S-adenosyl-L-methionine  (cytoplasm)

263. 2-octaprenyl-6-hydroxyphenol methylase (38)
   S-adenosyl-L-methionine + 2-octaprenyl-6-hydroxyphenol <=> S-adenosyl-L-homocysteine + 2-octaprenyl-6-methoxyphenol  (cytoplasm)

264. UbiH; ubiquinone biosynthesis-related protein (1149), EC 1.14.3.-
   O2 + 2-octaprenyl-6-methoxyphenol => H2O + 2-octaprenyl-6-methoxy-1,4-benzoquinone  (cytoplasm)

265. 2-octaprenyl-6-methoxy-1,4-benzoquinone methylase (39)
   2-octaprenyl-6-methoxy-1,4-benzoquinone + S-adenosyl-L-methionine => S-adenosyl-L-homocysteine + 2-octaprenyl-3-methyl-6-methoxy-1,4-benzoquinone  (cytoplasm)

266. 2-octaprenyl-3-methyl-6-methoxy-1,4-benzoquinone hydroxylase (37)
   O2 + 2-octaprenyl-3-methyl-6-methoxy-1,4-benzoquinone => H2O + 3-demethylubiquinone-8  (cytoplasm)

267. S-adenosylmethionine:2-demethylmenaquinone methyltransferase__UbiE; ubiquinone/menaquinone biosynthesis methyltransferase__3-demethylubiquinone-9 3-methyltransferase (1075)
   S-adenosyl-L-methionine + 3-demethylubiquinone-8 => S-adenosyl-L-homocysteine + ubiquinone-8  (cytoplasm)

268. trans-aconitate 2-methyltransferase (1136), EC 2.1.1.144
   trans-Aconitate + S-adenosyl-L-methionine <=> S-adenosyl-L-homocysteine + (E)-3-(methoxycarbonyl)pent-2-enedioate  (cytoplasm)

269. uroporphyrin III C-methyltransferase__uroporphyrin III C-methyltransferase (1173), EC 2.1.1.107
   S-adenosyl-L-methionine + precorrin-1 <=> S-adenosyl-L-homocysteine + precorrin-2  (cytoplasm)

270. precorrin-2 C(20)-methyltransferase (834), EC 2.1.1.130
   precorrin-2 + S-adenosyl-L-methionine => S-adenosyl-L-homocysteine + precorrin-3A  (cytoplasm)

271. CobG; cobalamin biosynthesis protein (321), EC 1.14.13.83
   precorrin-3A + NADH + O2 + H+ => NAD+ + H2O + precorrin-3B  (cytoplasm)

272. precorrin-3B (C17)-methyltransferase (836), EC 2.1.1.131
   precorrin-3B + S-adenosyl-L-methionine => S-adenosyl-L-homocysteine + precorrin-4  (cytoplasm)

273. precorrin-4 C11-methyltransferase (837), EC 2.1.1.133
   S-adenosyl-L-methionine + precorrin-4 => S-adenosyl-L-homocysteine + precorrin-5  (cytoplasm)

274. precorrin-6A synthase (839), EC 2.1.1.152
   precorrin-5 + S-adenosyl-L-methionine + H2O => acetate + S-adenosyl-L-homocysteine + precorrin-6x  (cytoplasm)

275. putative aldehyde dehydrogenase (886), EC 1.2.1.3
   NAD+ + H2O + acetaldehyde <=> NADH + acetate + H+  (cytoplasm)

276. precorrin-6A reductase (838), EC 1.3.1.54
   precorrin-6x + H+ + NADPH => NADP+ + precorrin-6y  (cytoplasm)

277. precorrin-6Y C(5,15)-methyltransferase [decarboxylating] (840), EC 2.1.1.132
   2 S-adenosyl-L-methionine + precorrin-6y => CO2 + 2 S-adenosyl-L-homocysteine + precorrin-8x  (cytoplasm)

278. precorrin-8X methylmutase (841), EC 5.4.1.2
   precorrin-8x => hydrogenobyrinate  (cytoplasm)

279. cobyrinic acid A,C-diamide synthase (325), EC 6.3.5.9
   2 ATP + 2 H2O + hydrogenobyrinate + 2 L-glutamine => 2 ADP + 2 L-glutamate + 2 phosphate + hydrogenobyrinate a,c-diamide  (cytoplasm)

280. NADP-specific glutamate dehydrogenase (727), EC 1.4.1.4
   H2O + L-glutamate + NADP+ <=> Ammonia + NADPH + H+ + alpha-ketoglutarate  (cytoplasm)

281. phosphoserine aminotransferase (827), EC 2.6.1.52
   L-glutamate + 2-oxo-3-hydroxy-4-phosphobutanoate <=> alpha-ketoglutarate + 4-(phosphonooxy)-threonine  (cytoplasm)

282. 4-hydroxythreonine-4-phosphate dehydrogenase (129), EC 1.1.1.262
   4-(phosphonooxy)-threonine + NAD+ => NADH + H+ + (2S)-2-amino-3-oxo-4-phosphonooxybutanoate  (cytoplasm)

283. Spontaneous: 2-amino-3-oxo-4-phosphonooxybutanoate decarboxylation (1091)
   H+ + (2S)-2-amino-3-oxo-4-phosphonooxybutanoate => CO2 + 1-amino-propan-2-one-3-phosphate  (cytoplasm)

284. PdxJ; pyridoxal phosphate biosynthetic protein (775), EC 2.6.99.2
   1-deoxy-D-xylulose 5-phosphate + 1-amino-propan-2-one-3-phosphate => 2 H2O + phosphate + pyridoxine-5'-phosphate  (cytoplasm)

285. pyridoxamine 5'-phosphate oxidase (1048), EC 1.4.3.5
   O2 + pyridoxine-5'-phosphate => pyridoxal 5'-phosphate + H2O2  (cytoplasm)

286. Pyridoxal 5-phosphate phosphatase (1046), EC 3.1.3.74
   H2O + pyridoxal 5'-phosphate => phosphate + pyridoxal  (cytoplasm)

287. pyridoxamine kinase (1049), EC 2.7.1.35
   ATP + pyridoxal => ADP + pyridoxal 5'-phosphate  (cytoplasm)

288. Pyridoxine 5-phosphate phosphatase (1052), EC 3.1.3.74
   H2O + pyridoxine-5'-phosphate => phosphate + pyridoxine  (cytoplasm)

289. pyridoxamine kinase (1051), EC 2.7.1.35
   pyridoxine + ATP => ADP + pyridoxine-5'-phosphate  (cytoplasm)

290. phosphoserine aminotransferase (828), EC 2.6.1.52
   3-phospho-serine + alpha-ketoglutarate <=> L-glutamate + 3-phospho-hydroxypyruvate  (cytoplasm)

291. D-3-phosphoglycerate dehydrogenase (349), EC 1.1.1.95
   3-phosphoglycerate + NAD+ <=> NADH + H+ + 3-phospho-hydroxypyruvate  (cytoplasm)

292. putative 4-aminobutyrate aminotransferase__putative 4-aminobutyrate aminotransferase (860), EC 2.6.1.19
   beta-alanine + alpha-ketoglutarate <=> L-glutamate + Malonate semialdehyde  (cytoplasm)

293. putative 4-aminobutyrate aminotransferase__putative 4-aminobutyrate aminotransferase (861), EC 2.6.1.19
   alpha-ketoglutarate + 4-aminobutyrate <=> L-glutamate + succinate semialdehyde  (cytoplasm)

294. succinate-semialdehyde dehydrogenase__succinate-semialdehyde dehydrogenase [NADP+] (1108), EC 1.2.1.16
   H2O + NADP+ + succinate semialdehyde <=> NADPH + succinate + H+  (cytoplasm)

295. putative cystathionine gamma-synthase (927), EC 2.5.1.48
   succinate + cystathionine => L-cysteine + O-succinyl-L-homoserine  (cytoplasm)

296. coenzyme A biosynthesis bifunctional protein (327), EC 6.3.2.5
   L-cysteine + D-4'-Phosphopantothenate + CTP => CMP + diphosphate + R-4'-phosphopantothenoyl-L-cysteine  (cytoplasm)

297. 4'-phosphopantothenoylcysteine decarboxylase (130), EC 4.1.1.36
   R-4'-phosphopantothenoyl-L-cysteine => CO2 + pantetheine 4'-phosphate  (cytoplasm)

298. phosphopantetheine adenylyltransferase (821), EC 2.7.7.3
   pantetheine 4'-phosphate + ATP => diphosphate + dephospho-CoA  (cytoplasm)

299. dephospho-CoA kinase (368), EC 2.7.1.24
   ATP + dephospho-CoA => ADP + CoA  (cytoplasm)

300. MdcB; 2-(5''-triphosphoribosyl)-3'-dephosphocoenzyme-A synthase (694), EC 2.7.8.25
   ATP + dephospho-CoA <=> adenine + 2'-(5''-triphosphoribosyl)-3'-dephospho-CoA  (cytoplasm)

301. adenine phosphoribosyltransferase (176), EC 2.4.2.7
   adenine + 5-phosphoribosyl 1-pyrophosphate => AMP + diphosphate  (cytoplasm)

302. cysteinyl-tRNA synthetase (338), EC 6.1.1.16
   tRNAcys + L-cysteine + ATP => AMP + diphosphate + L-cysteinyl-tRNAcys  (cytoplasm)

303. putative aminopeptidase N (899), EC 3.4.11.2
   Cys-Gly + H2O <=> glycine + L-cysteine  (cytoplasm)

304. glycyl-tRNA synthetase (545), EC 6.1.1.14
   tRNAgly + glycine + ATP => AMP + diphosphate + glycyl-tRNAgly  (cytoplasm)

305. low-specificity L-threonine aldolase (651), EC 4.1.2.5
   L-threonine <=> glycine + acetaldehyde  (cytoplasm)

306. low-specificity L-threonine aldolase__L-allo-threonine aldolase (652), EC 4.1.2.5
   L-Allo-threonine <=> glycine + acetaldehyde  (cytoplasm)

307. putative alcohol dehydrogenase (876), EC 1.1.1.1
   H+ + NADH + acetaldehyde => NAD+ + ethanol  (cytoplasm)

308. probable alcohol dehydrogenase (843), EC 1.1.1.1
   ethanol + NAD+ => NADH + acetaldehyde + H+  (cytoplasm)

309. MetZ; O-succinylhomoserine sulfhydrylase (705), EC 2.5.1.49
   O-succinyl-L-homoserine + Hydrogen sulfide => succinate + L-homocysteine  (cytoplasm)

310. succinate dehydrogenase (1105), EC 1.3.5.1
   succinate + ubiquinone-8 => fumarate + ubiquinol-8  (cytoplasm)

311. succinyl-CoA:acetoacetate-CoA transferase (1111), EC 2.8.3.5
   acetoacetate + succinyl-CoA <=> acetoacetyl-CoA + succinate  (cytoplasm)

312. succinyl-CoA synthetase (1112), EC 6.2.1.5
   ATP + CoA + succinate <=> ADP + phosphate + succinyl-CoA  (cytoplasm)

313. putative homoserine O-acetyltransferase (966), EC 2.3.1.46
   homoserine + succinyl-CoA => CoA + O-succinyl-L-homoserine  (cytoplasm)

314. putative cystathionine gamma-synthase (928), EC 2.5.1.48
   O-succinyl-L-homoserine + H2O => Ammonia + succinate + 2-oxobutanoate  (cytoplasm)

315. (S)-3-hydroxybutyryl-CoA dehydrogenase (1074), EC 1.1.1.35
   acetoacetyl-CoA + H+ + NADH => NAD+ + 3-hydroxybutyryl-CoA  (cytoplasm)

316. fatty oxidation complex alpha subunit (446), EC 5.1.2.3
   (S)-3-Hydroxybutanoyl-CoA <=> 3-hydroxybutyryl-CoA  (cytoplasm)

317. putative branched-chain-amino-acid aminotransferase (912), EC 2.6.1.42
   alpha-ketoglutarate + L-isoleucine <=> L-glutamate + 2-keto-3-methyl-valerate  (cytoplasm)

318. putative branched-chain-amino-acid aminotransferase (913), EC 2.6.1.42
   alpha-ketoglutarate + L-leucine <=> L-glutamate + 2-ketoisocaproate  (cytoplasm)

319. putative branched-chain-amino-acid aminotransferase (914), EC 2.6.1.42
   L-valine + alpha-ketoglutarate <=> L-glutamate + 2-keto-isovalerate  (cytoplasm)

320. putative diaminobutyrate--2-oxoglutarate transaminase__putative diaminobutyrate--2-oxoglutarate aminotransferase__diaminobutyrate--2-oxoglutarate aminotransferase (933), EC 2.6.1.76
   alpha-ketoglutarate + L-2,4-diaminobutanoate <=> L-glutamate + L-aspartate-semialdehyde  (cytoplasm)

321. putative aspartate-semialdehyde dehydrogenase__aspartate-semialdehyde dehydrogenase (907), EC 1.2.1.11
   NADP+ + L-aspartate-semialdehyde + phosphate <=> NADPH + H+ + L-aspartyl-4-phosphate  (cytoplasm)

322. aspartokinase (237), EC 2.7.2.4
   ATP + L-aspartate <=> ADP + L-aspartyl-4-phosphate  (cytoplasm)

323. putative homoserine dehydrogenase__homoserine dehydrogenase (964), EC 1.1.1.3
   NADP+ + homoserine <=> NADPH + H+ + L-aspartate-semialdehyde  (cytoplasm)

324. putative glutamyl-tRNA synthetase (953), EC 6.1.1.17
   L-glutamate + ATP + tRNAglu => AMP + diphosphate + L-glutamyl-tRNAglu  (cytoplasm)

325. glutamyl-tRNA reductase (512), EC 1.2.1.70
   NADPH + L-glutamyl-tRNAglu + H+ => NADP+ + glutamate-1-semialdehyde + tRNAglu  (cytoplasm)

326. glutamate-1-semialdehyde 2,1-aminomutase (504), EC 5.4.3.8
   glutamate-1-semialdehyde => 5-amino-levulinate  (cytoplasm)

327. delta-aminolevulinic acid dehydratase__delta-aminolevulinic acid dehydratase (364), EC 4.2.1.24
   2 5-amino-levulinate => 2 H2O + porphobilinogen  (cytoplasm)

328. porphobilinogen deaminase (832), EC 2.5.1.61
   H2O + 4 porphobilinogen => 4 Ammonia + hydroxymethylbilane  (cytoplasm)

329. uroporphyrinogen-III synthase (1175), EC 4.2.1.75
   hydroxymethylbilane => H2O + uroporphyrinogen-III  (cytoplasm)

330. putative uroporphyrin-III c-methyltransferase__siroheme synthase__putative uroporphyrin-III C-methyltransferase (1040), EC 2.1.1.107
   S-adenosyl-L-methionine + uroporphyrinogen-III => S-adenosyl-L-homocysteine + precorrin-1  (cytoplasm)

331. uroporphyrinogen decarboxylase (1174), EC 4.1.1.37
   uroporphyrinogen-III => 4 CO2 + coproporphyrinogen III  (cytoplasm)

332. coproporphyrinogen III oxidase, aerobic (328), EC 1.3.3.3
   O2 + 2 H+ + coproporphyrinogen III => 2 H2O + 2 CO2 + Protoporphyrinogen IX  (cytoplasm)

333. protoporphyrinogen oxidase (aerobic) (849), EC 1.3.3.4
   Protoporphyrinogen IX + 1.5 O2 => 3 H2O + protoporphyrin IX  (cytoplasm)

334. ferrochelatase (450), EC 4.99.1.1
   protoporphyrin IX + Fe2+ => 2 H+ + protoheme IX  (cytoplasm)

335. putative magnesium chelatase protein__putative magnesium chelatase protein (978), EC 6.6.1.1
   Mg2+ + protoporphyrin IX + ATP + H2O => ADP + phosphate + 2 H+ + Mg-protoporphyrin  (cytoplasm)

336. putative oxygen-independent coproporphyrinogen III oxidase__oxygen-independent coproporphyrinogen III oxidase (1002), EC 1.3.99.22
   coproporphyrinogen III + 2 S-adenosyl-L-methionine => 2 CO2 + 2 L-methionine + Protoporphyrinogen IX + 2 5'-Deoxyadenosine  (cytoplasm)

337. putative histidinol-phosphate aminotransferase__aromatic-amino-acid aminotransferase__aminotransferase (960), EC 2.6.1.57
   Phenylpyruvate + L-glutamate <=> L-phenylalanine + alpha-ketoglutarate  (cytoplasm)

338. phenylalanyl-tRNA synthetase (782), EC 6.1.1.20
   L-phenylalanine + ATP + tRNAphe => AMP + diphosphate + L-phenylalanyl-tRNAphe  (cytoplasm)

339. putative phenylalanine-4-hydroxylase (1005), EC 1.14.16.1
   tetrahydromonapterin + L-phenylalanine + O2 => L-tyrosine + pterin-4alpha-carbinolamine  (cytoplasm)

340. PhhB; pterin recycling 4-alpha-carbinolamine dehydratase (783), EC 4.2.1.96
   pterin-4alpha-carbinolamine => H2O + dihydro-monapterin  (cytoplasm)

341. D-erythro-7,8-dihydroneopterin tri P epimerase (370)
   dihydro-neo-pterin <=> dihydro-monapterin  (cytoplasm)

342. FolM; dihydromonapterin reductase (457), EC 1.5.1.33
   H+ + dihydro-monapterin + NADPH => NADP+ + tetrahydromonapterin  (cytoplasm)

343. putative gamma-butyrobetaine dioxygenase (946), EC 1.14.11.1
   O2 + gamma-butyrobetaine + alpha-ketoglutarate => CO2 + succinate + L-Carnitine  (cytoplasm)

344. putative histidinol-phosphate aminotransferase__histidinol-phosphate aminotransferase (961), EC 2.6.1.9
   L-glutamate + imidazole acetol-phosphate <=> L-histidinol-phosphate + alpha-ketoglutarate  (cytoplasm)

345. histidinol-phosphatase (577), EC 3.1.3.15
   L-histidinol-phosphate + H2O => phosphate + histidinol  (cytoplasm)

346. putative histidinol dehydrogenase__histidinol dehydrogenase (958), EC 1.1.1.23
   NAD+ + histidinol <=> NADH + H+ + histidinal  (cytoplasm)

347. putative histidinol dehydrogenase__histidinol dehydrogenase (959), EC 1.1.1.23
   NAD+ + histidinal + H2O => NADH + L-histidine + H+  (cytoplasm)

348. Histidyl-tRNA synthetase (578), EC 6.1.1.21
   tRNAhis + L-histidine + ATP => AMP + diphosphate + L-histidyl-tRNAhis  (cytoplasm)

349. putative histidine ammonia-lyase__histidine ammonia-lyase (957), EC 4.3.1.3
   L-histidine <=> Ammonia + urocanate  (cytoplasm)

350. urocanate hydratase (1172), EC 4.2.1.49
   H2O + urocanate => 4-imidazolone-5-propionate  (cytoplasm)

351. putative imidazolonepropionase (972), EC 3.5.2.7
   4-imidazolone-5-propionate + H2O => N-Formimino-L-glutamate  (cytoplasm)

352. Formiminoglutamate iminohydrolase (460), EC 3.5.3.13
   H2O + N-Formimino-L-glutamate => Ammonia + H+ + N-Formyl-L-glutamate  (cytoplasm)

353. Formylglutamate amidohydrolase (461), EC 3.5.1.68
   H2O + N-Formyl-L-glutamate => L-glutamate + formate  (cytoplasm)

354. putative taurine dioxygenase__TauD; taurine catabolism dioxygenase__alpha-ketoglutarate-dependent taurine dioxygenase (1029), EC 1.14.11.17
   taurine + O2 + alpha-ketoglutarate => CO2 + sulfite + succinate + aminoacetaldehyde  (cytoplasm)

355. sulfite reductase-(NADPH) (1118), EC 1.8.1.2
   3 NADP+ + Hydrogen sulfide + 3 H2O <=> 3 NADPH + sulfite + 3 H+  (cytoplasm)

356. Branched-chain keto acid dehydrogenase (270), EC 1.2.1.25
   CoA + 2-keto-isovalerate + NAD+ => NADH + CO2 + isobutyryl-CoA + H+  (cytoplasm)

357. 2-methylacyl-CoA dehydrogenase (32), EC 1.3.99.12
   FAD + isobutyryl-CoA => FADH2 + methylacrylyl-CoA  (cytoplasm)

358. putative enoyl-CoA hydratase__putative phenylacetic acid degradation enoyl-CoA hydratase__putative enoyl-CoA hydratase (942), EC 4.2.1.17
   methylacrylyl-CoA + H2O <=> 3-hydroxy-isobutyryl-CoA  (cytoplasm)

359. 3-hydroxyisobutyryl-CoA hydrolase (77), EC 3.1.2.4
   3-hydroxy-isobutyryl-CoA + H2O => CoA + 3-hydroxy-isobutyrate  (cytoplasm)

360. 3-hydroxyisobutyrate dehydrogenase (76), EC 1.1.1.31
   3-hydroxy-isobutyrate + NAD+ => NADH + H+ + methylmalonate-semialdehyde  (cytoplasm)

361. methylmalonate-semialdehyde dehydrogenase__methylmalonate-semialdehyde dehydrogenase__methylmalonate-semialdehyde dehydrogenase (703), EC 1.2.1.27
   NAD+ + methylmalonate-semialdehyde + CoA => NADH + CO2 + propionyl-CoA + H+  (cytoplasm)

362. branched-chain alpha;-keto acid dehydrogenase (268), EC 1.2.1.25
   NAD+ + 2-ketoisocaproate + CoA => NADH + CO2 + H+ + Isovaleryl-CoA  (cytoplasm)

363. 2-methylacyl-CoA dehydrogenase (33), EC 1.3.99.10
   FAD + Isovaleryl-CoA => FADH2 + 3-Methylcrotonyl-CoA  (cytoplasm)

364. Methylcrotonyl carboxylase LiuAB (701), EC 6.4.1.4
   HCO3- + ATP + 3-Methylcrotonyl-CoA => ADP + phosphate + 3-Methylglutaconyl-CoA  (cytoplasm)

365. Methylglutaconyl-CoA hydratase (702), EC 4.2.1.18
   H2O + 3-Methylglutaconyl-CoA <=> 3-hydroxy-3-methyl-glutaryl-CoA  (cytoplasm)

366. putative hydroxymethylglutaryl-CoA lyase__putative hydroxymethylglutaryl-CoA lyase (968), EC 4.1.3.4
   3-hydroxy-3-methyl-glutaryl-CoA => acetoacetate + acetyl-CoA  (cytoplasm)

367. putative acetoacetyl-coenzyme A synthetase (866), EC 6.2.1.16
   acetoacetate + CoA + ATP => AMP + acetoacetyl-CoA + diphosphate  (cytoplasm)

368. putative serine acetyltransferase__putative serine acetyltransferase__serine acetyltransferase (1023), EC 2.3.1.30
   acetyl-CoA + L-serine <=> O-acetyl-L-serine + CoA  (cytoplasm)

369. putative O-acetylserine (thiol)-lyase__cysteine synthase B (O-acetylserine sulfhydrolase B)__cysteine synthase A (998), EC 2.5.1.47
   Hydrogen sulfide + O-acetyl-L-serine => acetate + L-cysteine  (cytoplasm)

370. malonate-semialdehyde dehydrogenase__malonate-semialdehyde dehydrogenase (682), EC 1.2.1.18
   NAD+ + Malonate semialdehyde + CoA => NADH + CO2 + acetyl-CoA + H+  (cytoplasm)

371. CobN - cobalamin cobalt insertion complex (323), EC 6.6.1.2
   hydrogenobyrinate a,c-diamide + H2O + Co2+ + ATP => ADP + phosphate + 2 H+ + cob(II)yrinic acid a,c-diamide  (cytoplasm)

372. cob(II)yrinate a,c-diamide reductase (322), EC 1.16.8.1
   2 cob(II)yrinic acid a,c-diamide + FMN => FMNH2 + 2 cob(I)yrinic acid a,c-diamide  (cytoplasm)

373. Dimethylbenzimidazole synhtase (399)
   FMNH2 + O2 <=> H2O + dimethylbenzimidazole + D-erythrose-4-phosphate  (cytoplasm)

374. D-erythrose-4-phosphate dehydrogenase (371), EC 1.2.1.72
   H2O + D-erythrose-4-phosphate + NAD+ <=> NADH + 2 H+ + erythronate-4-phosphate  (cytoplasm)

375. erythronate-4-phosphate dehydrogenase (437), EC 1.1.1.290
   erythronate-4-phosphate + NAD+ <=> NADH + H+ + 2-oxo-3-hydroxy-4-phosphobutanoate  (cytoplasm)

376. putative transaldolase B__transaldolase B (1032), EC 2.2.1.2
   D-glyceraldehyde-3-phosphate + D-sedoheptulose-7-phosphate <=> D-erythrose-4-phosphate + fructose-6-phosphate  (cytoplasm)

377. putative transketolase__transketolase _transketolase (1034), EC 2.2.1.1
   D-erythrose-4-phosphate + D-xylulose-5-phosphate <=> D-glyceraldehyde-3-phosphate + fructose-6-phosphate  (cytoplasm)

378. triosephosphate isomerase (1140), EC 5.3.1.1
   D-glyceraldehyde-3-phosphate <=> dihydroxy-acetone-phosphate  (cytoplasm)

379. NadA; quinolinate synthetase A (722)
   iminoaspartate + dihydroxy-acetone-phosphate => 2 H2O + phosphate + quinolinate  (cytoplasm)

380. nicotinate-nucleotide pyrophosphorylase (735), EC 2.4.2.19
   5-phosphoribosyl 1-pyrophosphate + quinolinate => diphosphate + CO2 + nicotinate nucleotide  (cytoplasm)

381. putative nicotinate-nucleotide adenylyltransferase (994), EC 2.7.7.18
   ATP + nicotinate nucleotide => diphosphate + Deamido-NAD  (cytoplasm)

382. NH(3)-dependent NAD(+) synthetase__NH(3)-dependent NAD(+) synthetase (731), EC 6.3.1.5
   Ammonia + Deamido-NAD + ATP => AMP + NAD+ + diphosphate  (cytoplasm)

383. putative nicotinate-nucleotide--dimethylbenzimidazole phosphoribosyltransferase (995), EC 2.4.2.21
   nicotinate nucleotide + dimethylbenzimidazole => nicotinate + alpha-ribazole-5'-P  (cytoplasm)

384. CobC; alpha-ribazole-5'-phosphate phosphatase (319), EC 3.1.3.73
   alpha-ribazole-5'-P + H2O => phosphate + alpha-Ribazole  (cytoplasm)

385. cobalamin (5'-phosphate) synthase (315), EC 2.7.8.26
   adenosylcobinamide-GDP + alpha-Ribazole => GMP + coenzyme B12  (cytoplasm)

386. guanylate kinase (554), EC 2.7.4.8
   GMP + ATP <=> GDP + ADP  (cytoplasm)

387. HAD8 (560), EC 3.1.3.5
   H2O + GMP => guanosine + phosphate  (cytoplasm)

388. nucleoside hydrolase (753), EC 3.2.2.1
   guanosine + H2O => guanine + D-ribose  (cytoplasm)

389. guanine deaminase (551), EC 3.5.4.3
   H2O + guanine <=> Ammonia + xanthine  (cytoplasm)

390. putative xanthine dehydrogenase (1041), EC 1.17.1.4
   H2O + xanthine + NAD+ => NADH + urate + H+  (cytoplasm)

391. putative uricase (1037), EC 1.7.3.3
   O2 + urate => CO2 + allantoin + H2O2  (cytoplasm)

392. putative uricase (1038), EC 1.7.3.3
   urate + O2 + H2O => 5-hydroxyisourate + H2O2  (cytoplasm)

393. putative uricase (1039), EC 1.7.3.3
   O2 + urate => CO2 + H2O2 + S-allantoin  (cytoplasm)

394. allantoinase (196), EC 3.5.2.5
   H2O + S-allantoin => allantoate  (cytoplasm)

395. putative allantoicase (891), EC 3.5.3.4
   allantoate + H2O => urea + (S)-ureidoglycolate  (cytoplasm)

396. ureidoglycolate hydrolase (1169), EC 3.5.3.19
   H2O + (S)-ureidoglycolate => 2 Ammonia + glyoxylate + CO2  (cytoplasm)

397. glyoxylate carboligase (546), EC 4.1.1.47
   2 glyoxylate => CO2 + tartronate semialdehyde  (cytoplasm)

398. 2-hydroxy-3-oxopropionate reductase (22), EC 1.1.1.60
   glycerate + NAD+ <=> NADH + H+ + tartronate semialdehyde  (cytoplasm)

399. hydroxypyruvate isomerase (586), EC 5.3.1.22
   Hydroxypyruvate <=> tartronate semialdehyde  (cytoplasm)

400. ureidoglycolate lyase (1170), EC 4.3.2.3
   (S)-ureidoglycolate => urea + glyoxylate  (cytoplasm)

401. xanthine phosphoribosyltransferase (1180), EC 2.4.2.22
   5-phosphoribosyl 1-pyrophosphate + xanthine => diphosphate + xanthosine-5-phosphate  (cytoplasm)

402. 5'-nucleotidase (XMP) (147), EC 3.1.3.5
   xanthosine-5-phosphate + H2O => phosphate + xanthosine  (cytoplasm)

403. putative inosine-uridine preferring nucleoside hydrolase (974), EC 3.2.2.1
   xanthosine + H2O => D-ribose + xanthine  (cytoplasm)

404. GMP synthetase (547), EC 6.3.4.1
   xanthosine-5-phosphate + ATP + Ammonia => AMP + GMP + diphosphate  (cytoplasm)

405. putative glutamine amidotransferase__GMP synthase (glutamine-hydrolyzing) (952), EC 6.3.5.2
   xanthosine-5-phosphate + H2O + L-glutamine + ATP => AMP + GMP + L-glutamate + diphosphate  (cytoplasm)

406. putative hypoxanthine-guanine phosphoribosyltransferase__xanthine phosphoribosyltransferase (971), EC 2.4.2.8
   guanine + 5-phosphoribosyl 1-pyrophosphate => GMP + diphosphate  (cytoplasm)

407. nicotinate phosphoribosyltransferase__nicotinate phosphoribosyltransferase (ec 2.4.2.11) (naprtase) (736)
   5-phosphoribosyl 1-pyrophosphate + nicotinate => diphosphate + nicotinate nucleotide  (cytoplasm)

408. putative amidase__putative amidase__putative amidase__putative amidase__putative amidase__putative amidase__Amidase (895), EC 3.5.1.4
   H2O + nicotinamide <=> Ammonia + nicotinate  (cytoplasm)

409. putative glycerol-3-phosphate dehydrogenase [NAD(P)+] (954), EC 1.1.1.94
   NADP+ + sn-glycerol-3-phosphate <=> NADPH + H+ + dihydroxy-acetone-phosphate  (cytoplasm)

410. tryptophan synthase (1142), EC 4.2.1.20
   L-serine + indole-3-glycerol-phosphate <=> H2O + L-tryptophan + D-glyceraldehyde-3-phosphate  (cytoplasm)

411. tryptophan synthase, alpha half-reaction (1143), EC 4.2.1.20
   indole-3-glycerol-phosphate <=> indole + D-glyceraldehyde-3-phosphate  (cytoplasm)

412. tryptophan synthase (1141), EC 4.2.1.20
   L-serine + indole => H2O + L-tryptophan  (cytoplasm)

413. putative tryptophanyl-tRNA synthetase (1035), EC 6.1.1.2
   tRNAtrp + ATP + L-tryptophan => AMP + diphosphate + L-tryptophanyl-tRNAtrp  (cytoplasm)

414. glucose-6-phosphate isomerase (498), EC 5.3.1.9
   beta-D-glucose-6-phosphate <=> fructose-6-phosphate  (cytoplasm)

415. glucose-6-phosphate isomerase (499), EC 5.3.1.9
   alpha-D-glucose 6-phosphate <=> fructose-6-phosphate  (cytoplasm)

416. mannose-6-phosphate isomerase (692), EC 5.3.1.8
   mannose-6-phosphate <=> fructose-6-phosphate  (cytoplasm)

417. precorrin-2 dehydrogenase__precorrin-2 dehydrogenase (835), EC 1.3.1.76
   NAD+ + precorrin-2 => NADH + sirohydrochlorin + H+  (cytoplasm)

418. sirohydrochlorin ferrochelatase__sirohydrochlorin ferrochelatase (1084), EC 4.99.1.4
   Fe2+ + sirohydrochlorin => siroheme + 2 H+  (cytoplasm)

419. 3-demethylubiquinone-9 3-methyltransferase__UbiE; ubiquinone/menaquinone biosynthesis methyltransferase (47), EC 2.1.1.64
   S-adenosyl-L-methionine + 3-demethylubiquinone-9 => S-adenosyl-L-homocysteine + ubiquinone-9  (cytoplasm)

420. cyclopropane fatty acid synthase (Phosphatidylethanolamine, n-C16:0) (331), EC 2.1.1.79
   2 S-adenosyl-L-methionine + phosphatidylethanolamine (dihexadec-9enoyl, n-C16:1) => 2 S-adenosyl-L-homocysteine + 2 H+ + cyclopropane phosphatidylethanolamine (dihexadec-9,10-cyclo-anoyl, n-C16:0 cyclo)  (cytoplasm)

421. cyclopropane fatty acid synthase (Phosphatidylethanolamine, n-C18:0) (332), EC 2.1.1.79
   2 S-adenosyl-L-methionine + phosphatidylethanolamine (dioctadec-11-enoyl, n-C18:1) => 2 S-adenosyl-L-homocysteine + 2 H+ + cyclopropane phosphatidylethanolamine (dioctadec-11,12-cyclo-anoyl, n-C18:0 cyclo)  (cytoplasm)

422. cyclopropane fatty acid synthase (Phosphatidylglycerol, n-C16:0) (333), EC 2.1.1.79
   2 S-adenosyl-L-methionine + Phosphatidylglycerol (dihexadec-9-enoyl, n-C16:1) => 2 S-adenosyl-L-homocysteine + 2 H+ + cyclopropane phosphatidylglycerol (dihexadec-9,10-cyclo-anoyl, n-C16:0 cyclo)  (cytoplasm)

423. cyclopropane fatty acid synthase (Phosphatidylglycerol, n-C18:0) (334), EC 2.1.1.79
   Phosphatidylglycerol (dioctadec-11-enoyl, n-C18:1) + 2 S-adenosyl-L-methionine => 2 S-adenosyl-L-homocysteine + 2 H+ + cyclopropane phosphatidylglycerol (dioctadec-11,12-cyclo-anoyl, n-C18:0 cyclo)  (cytoplasm)

424. Dimethylglycine demethylase (400), EC 1.5.99.2
   FAD + H2O + dimethylglycine <=> FADH2 + formaldehyde + sarcosine  (cytoplasm)

425. sarcosine oxidase__sarcosine oxidase (1077), EC 1.5.3.1
   O2 + sarcosine + H2O => glycine + formaldehyde + H2O2  (cytoplasm)

426. glutathione-independent formaldehyde dehydrogenase (516), EC 1.2.1.46
   H2O + NAD+ + formaldehyde => NADH + formate + H+  (cytoplasm)

427. putative adenosine deaminase (873), EC 3.5.4.4
   H2O + adenosine => Ammonia + inosine  (cytoplasm)

428. Inosine hydrolase (592), EC 3.2.2.2
   H2O + inosine => hypoxanthine + D-ribose  (cytoplasm)